Streptomycin biosynthesis in Alistipes senegalensis (metagenomic species pangenome msp_0381)
Subsystem of Gut microbiome atlas model msp_0381, a genome-scale metabolic model of Alistipes senegalensis (metagenomic species pangenome msp_0381). It holds 7 reactions.
The model file names no subsystems; reactions are grouped by the subsystem or pathway that their identifiers have in BiGG, VMH, KEGG or MetaCyc, so a group may be only a fragment of its pathway.

reaction | equation | compartment | EC | gene rule | PMID
rxn00216: ATP:D-glucose 6-phosphotransferase | ATP + D-Glucose -> ADP + D-glucose-6-phosphate | cytosol | 2.7.1.1, 2.7.1.2 | - | -
rxn00879: myo-Inositol:NAD+ 2-oxidoreductase | NADH + H+ + 2-Inosose -> NAD + L-Inositol | cytosol | 1.1.1.18 | - | -
rxn00883: 1D-myo-Inositol 3-phosphate phosphahydrolase | H2O + Inositol 3-phosphate -> Phosphate + H+ + L-Inositol | cytosol | 3.1.3.25 | - | -
rxn01675: dTTP:alpha-D-glucose-1-phosphate thymidylyltransferase | Glucose-1-phosphate + TTP <-> PPi + dTDPglucose | cytosol | 2.7.7.24, 2.7.7.33 | - | -
rxn01997: dTDPglucose 4,6-hydro-lyase | dTDPglucose -> H2O + dTDP-4-oxo-6-deoxy-D-glucose | cytosol | 4.2.1.46 | - | -
rxn02000: dTDP-4-dehydro-6-deoxy-D-glucose 3,5-epimerase | dTDP-4-oxo-6-deoxy-D-glucose <-> dTDP-4-oxo-L-rhamnose | cytosol | 5.1.3.13 | - | -
rxn02003: dTDP-6-deoxy-L-mannose:NADP+ 4-oxidoreductase | NADPH + H+ + dTDP-4-oxo-L-rhamnose -> NADP + dTDP-rhamnose | cytosol | 1.1.1.133 | - | -